One subsystem of 1496.6004.PATRIC.KEGGprot.bhi (csbl/cdifficile_diet_interactions), a genome-scale metabolic model of an organism or community that the file does not name: 17 reactions and 25 genes.
The model file names no subsystems; reactions are grouped by the subsystem or pathway that their identifiers have in BiGG, VMH, KEGG or MetaCyc, so a group may be only a fragment of its pathway.
The model names genes by KEGG entries, such as cdf:CD630_30270. These are probably homologs, not this organism's own genes.

1. Protein-N(pai)-phosphohistidine:sugar N(pai)-phosphotransferase, EC 2.7.1.69
   N-Acetylmuramate + Protein N-pros-phosphohistidine ⇌ 2-acetamido-3-O-[(1R)-1-carboxylatoethyl]-2-deoxy-6-O-phosphonato-beta-D-glucopyranose + Protein histidine  (cytosol)
   Genes: cdf:CD630_30270 or pdc:CDIF630_03341 or cdc:CD196_2357 or cdf:CD630_31030

2. Protein-N(pai)-phosphohistidine:sugar N(pai)-phosphotransferase, EC 2.7.1.69
   N-Acetyl-beta-D-glucosamine + Protein N-pros-phosphohistidine ⇌ N-Acetyl-D-glucosamine 6-phosphate + Protein histidine  (cytosol)
   Genes: cdc:CD196_2881

3. N-Acetyl-D-glucosamine-6-phosphate amidohydrolase, EC 3.5.1.25
   N-Acetyl-D-glucosamine 6-phosphate + H2O ⇌ Acetate + D-Glucosamine phosphate  (cytosol)
   Genes: cdf:CD630_34530 or tto:Thethe_02000 or cdc:CD196_0886 or mrub:DEO27_009135

4. D-Glucosamine-6-Phosphate Aminohydrolase (Ketol Isomerizing), EC 3.5.99.6
   H2O + D-Glucosamine phosphate ⇌ NH3 + 6-O-phosphonato-beta-D-fructofuranose  (cytosol)
   Genes: cdf:CD630_10110

5. Phosphoglucosamine Mutase, EC 5.4.2.10
   D-Glucosamine phosphate ⇌ D-Glucosamine1-phosphate  (cytosol)
   Genes: cdf:CD630_01190

6. Glucosamine-1-Phosphate N-Acetyltransferase, EC 2.3.1.157
   Acetyl-CoA + D-Glucosamine1-phosphate → CoA + H+ + N-Acetyl-D-glucosamine1-phosphate  (cytosol)
   Genes: cdf:CD630_35150

7. Udp-N-Acetylglucosamine Diphosphorylase, EC 2.7.7.23
   N-Acetyl-D-glucosamine1-phosphate + UTP ⇌ PPi + UDP-N-acetylglucosamine  (cytosol)
   Genes: cdf:CD630_35150

8. UDP-N-acetyl-D-glucosamine 2-epimerase, EC 5.1.3.14
   UDP-N-acetylglucosamine ⇌ UDP-N-acetyl-D-mannosamine  (cytosol)
   Genes: cdf:CD630_10330

9. Phosphoenolpyruvate:Udp-N-Acetyl-D-Glucosamine 1-Carboxyvinyl-Transferase, EC 2.5.1.7
   UDP-N-acetylglucosamine + Phosphoenolpyruvate → UDP-N-acetylglucosamine enolpyruvate + Phosphate  (cytosol)
   Genes: pdc:CDIF630_00239 or sox:TM7x_02965

10. UDP-N-acetylmuramate:NADP+ oxidoreductase, EC 1.1.1.158, 1.3.1.98
   NADP + UDP-MurNAc ⇌ UDP-N-acetylglucosamine enolpyruvate + NADPH + H+  (cytosol)
   Genes: cdf:CD630_34020

11. UDP-N-acetylmuramate:NADP+ oxidoreductase, EC 1.1.1.158, 1.3.1.98
   UDP-MurNAc + NAD ⇌ NADH + H+ + UDP-N-acetylglucosamine enolpyruvate  (cytosol)
   Genes: cdf:CD630_34020

12. Udp-N-Acetylglucosamine Hydro-Lyase (Inverting; Udp-2-Acetamido-2,6-Dideoxy-Beta-L-Arabino-Hexos-4-Ulose-Forming), EC 4.2.1.115
   UDP-N-acetylglucosamine → UDP-2-acetamido-2,6-dideoxy-beta-L-arabino-4-hexulose + H2O  (cytosol)
   Genes: gah:GAH_01467

13. Atp:D-Glucosamine 6-Phosphotransferase, EC 2.7.1.1, 2.7.1.8
   GLUM + ATP ⇌ ADP + H+ + D-Glucosamine phosphate  (cytosol)
   Genes: soh:D1869_12900 or palb:EJC50_28960

14. N-Acetyl-D-glucosamine 6-phosphate 2-epimerase, EC 5.1.3.9
   N-Acetyl-D-glucosamine 6-phosphate ⇌ N-Acetylmannosamine 6-phosphate  (cytosol)
   Genes: len:LEP3755_23670 or noe:CLI64_15455 or cdf:CD630_22410

15. N-Acetylmuramate 6-Phosphate Hydro-Lyase (N-Acetyl-D-Glucosamine 6-Phosphate Forming), EC 4.2.1.126
   2-acetamido-3-O-[(1R)-1-carboxylatoethyl]-2-deoxy-6-O-phosphonato-beta-D-glucopyranose + H2O ⇌ D-Lactate + N-Acetyl-D-glucosamine 6-phosphate  (cytosol)
   Genes: cdf:CD630_30460

16. chitobiose N-acetylglucosaminohydrolase, EC 3.2.1.52
   Chitobiose + H2O ⇌ 2 N-Acetyl-beta-D-glucosamine  (cytosol)
   Genes: abra:BN85314460

17. N-Acetylneuraminate pyruvate-lyase (N-acetyl-D-mannosamine-forming), EC 4.1.3.3
   5-acetamido-3,5-dideoxy-D-glycero-beta-D-galacto-non-2-ulopyranosonate ⇌ N-Acetyl-D-mannosamine + Pyruvate  (cytosol)
   Genes: cdf:CD630_22400

Subsystem: Amino sugar and nucleotide sugar metabolism